77095.0 (lanl/friendlyNets): Exchange and demand reactions
Organism: Segatella bryantii
68 reactions.

Boundary reactions, extracellular space, both ways: H+; Adenosine; Pb; Deoxyuridine; PPi; Cd2+; Cbl; Inosine; L-Glutamate; Na+; Cytidine; Ca2+; Cu2+; Thymidine; chromate; NH3; K+; Phosphate; Deoxyadenosine; Zn2+; Uridine; Deoxycytidine; Dulcose; Carnitine; Xylose; L-Aspartate; Deoxyguanosine; Glucuronate; Deoxyinosine; D-Galacturonate; Fe2+; BET; Guanosine; Cl-; Hg2+; Sulfate; Vitamin B12; Choline; L-Lysine; Adenine; Calomide; Oxalate; Formate; H2O; Mg; fe3; O2; CO2.

Boundary reactions, cytosol, leaves the system: Biomass; glycogen(n-1); S-Adenosyl-4-methylthio-2-oxobutanoate.

Boundary reactions, extracellular space, enters the system: Thiamin; Mn2+; Ciliatine; Spermidine; Folate; Myristic acid; GSH; meso-2,6-Diaminopimelate; Co2+; CoA; Sucrose; 8-Amino-7-oxononanoate; Heme; ddca; S-Adenosyl-L-methionine; 1,2-Diacyl-sn-glycerol dioctadecanoyl.

Boundary reactions, extracellular space, leaves the system: 7-8-Diaminononanoate.